One subsystem of SRR9274596.asm1 (Gibbons-Lab/2021_microbiome_course_data), a genome-scale metabolic model of an organism or community that the file does not name: 226 reactions and 73 genes (part 2 of 2).
The model file names no subsystems; reactions are grouped by the subsystem or pathway that their identifiers have in BiGG, VMH, KEGG or MetaCyc, so a group may be only a fragment of its pathway.

123. Phosphatidate transport via ABC system (n-C16:1, periplasm)
   ATP [cytosol] + H2O [cytosol] + 1,2-dihexadec-9-enoyl-sn-glycerol 3-phosphate [cytosol] => ADP [cytosol] + H+ [cytosol] + 1,2-dihexadec-9-enoyl-sn-glycerol 3-phosphate [periplasm] + Phosphate [cytosol]
   Genes: k141_371_3

124. Phosphatidate transport via ABC system (n-C18:0, periplasm)
   ATP [cytosol] + H2O [cytosol] + 1,2-dioctadecanoyl-sn-glycerol 3-phosphate [cytosol] => ADP [cytosol] + H+ [cytosol] + 1,2-dioctadecanoyl-sn-glycerol 3-phosphate [periplasm] + Phosphate [cytosol]
   Genes: k141_371_3

125. Phosphatidate transport via ABC system (n-C18:1, periplasm)
   ATP [cytosol] + H2O [cytosol] + 1,2-dioctadec-11-enoyl-sn-glycerol 3-phosphate [cytosol] => ADP [cytosol] + H+ [cytosol] + 1,2-dioctadec-11-enoyl-sn-glycerol 3-phosphate [periplasm] + Phosphate [cytosol]
   Genes: k141_371_3

126. Phosphatidylethanolamine transport via ABC system (n-C12:0, periplasm)
   ATP [cytosol] + H2O [cytosol] + Phosphatidylethanolamine (didodecanoyl, n-C12:0) [cytosol] => ADP [cytosol] + H+ [cytosol] + Phosphatidylethanolamine (didodecanoyl, n-C12:0) [periplasm] + Phosphate [cytosol]
   Genes: k141_371_3

127. Phosphatidylethanolamine transport via ABC system (n-C14:0, periplasm)
   ATP [cytosol] + H2O [cytosol] + Phosphatidylethanolamine (ditetradecanoyl, n-C14:0) [cytosol] => ADP [cytosol] + H+ [cytosol] + Phosphatidylethanolamine (ditetradecanoyl, n-C14:0) [periplasm] + Phosphate [cytosol]
   Genes: k141_371_3

128. Phosphatidylethanolamine transport via ABC system (n-C14:1, periplasm)
   ATP [cytosol] + H2O [cytosol] + Phosphatidylethanolamine (ditetradec-7-enoyl, n-C14:1) [cytosol] => ADP [cytosol] + H+ [cytosol] + Phosphatidylethanolamine (ditetradec-7-enoyl, n-C14:1) [periplasm] + Phosphate [cytosol]
   Genes: k141_371_3

129. Phosphatidylethanolamine transport via ABC system (n-C16:0, periplasm)
   ATP [cytosol] + H2O [cytosol] + Phosphatidylethanolamine (dihexadecanoyl, n-C16:0) [cytosol] => ADP [cytosol] + H+ [cytosol] + Phosphatidylethanolamine (dihexadecanoyl, n-C16:0) [periplasm] + Phosphate [cytosol]
   Genes: k141_371_3

130. Phosphatidylethanolamine transport via ABC system (n-C16:1, periplasm)
   ATP [cytosol] + H2O [cytosol] + Phosphatidylethanolamine (dihexadec-9enoyl, n-C16:1) [cytosol] => ADP [cytosol] + H+ [cytosol] + Phosphatidylethanolamine (dihexadec-9enoyl, n-C16:1) [periplasm] + Phosphate [cytosol]
   Genes: k141_371_3

131. Phosphatidylethanolamine transport via ABC system (n-C18:0, periplasm)
   ATP [cytosol] + H2O [cytosol] + Phosphatidylethanolamine (dioctadecanoyl, n-C18:0) [cytosol] => ADP [cytosol] + H+ [cytosol] + Phosphatidylethanolamine (dioctadecanoyl, n-C18:0) [periplasm] + Phosphate [cytosol]
   Genes: k141_371_3

132. Phosphatidylethanolamine transport via ABC system (n-C18:1, periplasm)
   ATP [cytosol] + H2O [cytosol] + Phosphatidylethanolamine (dioctadec-11-enoyl, n-C18:1) [cytosol] => ADP [cytosol] + H+ [cytosol] + Phosphatidylethanolamine (dioctadec-11-enoyl, n-C18:1) [periplasm] + Phosphate [cytosol]
   Genes: k141_371_3

133. Phosphatidylglycerol transport via ABC system (n-C12:0, periplasm)
   ATP [cytosol] + H2O [cytosol] + Phosphatidylglycerol (didodecanoyl, n-C12:0) [cytosol] => ADP [cytosol] + H+ [cytosol] + Phosphatidylglycerol (didodecanoyl, n-C12:0) [periplasm] + Phosphate [cytosol]
   Genes: k141_371_3

134. Phosphatidylglycerol transport via ABC system (n-C14:0, periplasm)
   ATP [cytosol] + H2O [cytosol] + Phosphatidylglycerol (ditetradecanoyl, n-C14:0) [cytosol] => ADP [cytosol] + H+ [cytosol] + Phosphatidylglycerol (ditetradecanoyl, n-C14:0) [periplasm] + Phosphate [cytosol]
   Genes: k141_371_3

135. Phosphatidylglycerol transport via ABC system (n-C14:1, periplasm)
   ATP [cytosol] + H2O [cytosol] + Phosphatidylglycerol (ditetradec-7-enoyl, n-C14:1) [cytosol] => ADP [cytosol] + H+ [cytosol] + Phosphatidylglycerol (ditetradec-7-enoyl, n-C14:1) [periplasm] + Phosphate [cytosol]
   Genes: k141_371_3

136. Phosphatidylglycerol transport via ABC system (n-C16:0, periplasm)
   ATP [cytosol] + H2O [cytosol] + Phosphatidylglycerol (dihexadecanoyl, n-C16:0) [cytosol] => ADP [cytosol] + H+ [cytosol] + Phosphatidylglycerol (dihexadecanoyl, n-C16:0) [periplasm] + Phosphate [cytosol]
   Genes: k141_371_3

137. Phosphatidylglycerol transport via ABC system (n-C16:1, periplasm)
   ATP [cytosol] + H2O [cytosol] + Phosphatidylglycerol (dihexadec-9-enoyl, n-C16:1) [cytosol] => ADP [cytosol] + H+ [cytosol] + Phosphatidylglycerol (dihexadec-9-enoyl, n-C16:1) [periplasm] + Phosphate [cytosol]
   Genes: k141_371_3

138. Phosphatidylglycerol transport via ABC system (n-C18:0, periplasm)
   ATP [cytosol] + H2O [cytosol] + Phosphatidylglycerol (dioctadecanoyl, n-C18:0) [cytosol] => ADP [cytosol] + H+ [cytosol] + Phosphatidylglycerol (dioctadecanoyl, n-C18:0) [periplasm] + Phosphate [cytosol]
   Genes: k141_371_3

139. Phosphatidylglycerol transport via ABC system (n-C18:1, periplasm)
   ATP [cytosol] + H2O [cytosol] + Phosphatidylglycerol (dioctadec-11-enoyl, n-C18:1) [cytosol] => ADP [cytosol] + H+ [cytosol] + Phosphatidylglycerol (dioctadec-11-enoyl, n-C18:1) [periplasm] + Phosphate [cytosol]
   Genes: k141_371_3

140. Phosphatidylglycerophosphate transport via ABC system (n-C12:0, periplasm)
   ATP [cytosol] + H2O [cytosol] + Phosphatidylglycerophosphate (didodecanoyl, n-C12:0) [cytosol] => ADP [cytosol] + H+ [cytosol] + Phosphatidylglycerophosphate (didodecanoyl, n-C12:0) [periplasm] + Phosphate [cytosol]
   Genes: k141_371_3

141. Phosphatidylglycerophosphate transport via ABC system (n-C14:0, periplasm)
   ATP [cytosol] + H2O [cytosol] + Phosphatidylglycerophosphate (ditetradecanoyl, n-C14:0) [cytosol] => ADP [cytosol] + H+ [cytosol] + Phosphatidylglycerophosphate (ditetradecanoyl, n-C14:0) [periplasm] + Phosphate [cytosol]
   Genes: k141_371_3

142. Phosphatidylglycerophosphate transport via ABC system (n-C14:1, periplasm)
   ATP [cytosol] + H2O [cytosol] + Phosphatidylglycerophosphate (ditetradec-7-enoyl, n-C14:1) [cytosol] => ADP [cytosol] + H+ [cytosol] + Phosphatidylglycerophosphate (ditetradec-7-enoyl, n-C14:1) [periplasm] + Phosphate [cytosol]
   Genes: k141_371_3

143. Phosphatidylglycerophosphate transport via ABC system (n-C16:0, periplasm)
   ATP [cytosol] + H2O [cytosol] + Phosphatidylglycerophosphate (dihexadecanoyl, n-C16:0) [cytosol] => ADP [cytosol] + H+ [cytosol] + Phosphatidylglycerophosphate (dihexadecanoyl, n-C16:0) [periplasm] + Phosphate [cytosol]
   Genes: k141_371_3

144. Phosphatidylglycerophosphate transport via ABC system (n-C16:1, periplasm)
   ATP [cytosol] + H2O [cytosol] + Phosphatidylglycerophosphate (dihexadec-9-enoyl, n-C16:1) [cytosol] => ADP [cytosol] + H+ [cytosol] + Phosphatidylglycerophosphate (dihexadec-9-enoyl, n-C16:1) [periplasm] + Phosphate [cytosol]
   Genes: k141_371_3

145. Phosphatidylglycerophosphate transport via ABC system (n-C18:0, periplasm)
   ATP [cytosol] + H2O [cytosol] + Phosphatidylglycerophosphate (dioctadecanoyl, n-C18:0) [cytosol] => ADP [cytosol] + H+ [cytosol] + Phosphatidylglycerophosphate (dioctadecanoyl, n-C18:0) [periplasm] + Phosphate [cytosol]
   Genes: k141_371_3

146. Phosphatidylglycerophosphate transport via ABC system (n-C18:1, periplasm)
   ATP [cytosol] + H2O [cytosol] + Phosphatidylglycerophosphate (dioctadec-11-enoyl, n-C18:1) [cytosol] => ADP [cytosol] + H+ [cytosol] + Phosphatidylglycerophosphate (dioctadec-11-enoyl, n-C18:1) [periplasm] + Phosphate [cytosol]
   Genes: k141_371_3

147. Phosphate transport in via three Na+ symporter (periplasm)
   3 Sodium [periplasm] + Phosphate [periplasm] => 3 Sodium [cytosol] + Phosphate [cytosol]
   Genes: k141_393_11

148. Inorganic diphosphatase (one proton translocation) (periplasm), EC 3.6.1.1
   H2O [cytosol] + Diphosphate [cytosol] => H+ [periplasm] + 2 Phosphate [cytosol]
   Genes: k141_360_12

149. H+/Propionate symporter (periplasm)
   H+ [periplasm] + Propionate (n-C3:0) [periplasm] => H+ [cytosol] + Propionate (n-C3:0) [cytosol]

150. Propanol transport in via proton symport (periplasm)
   H+ [periplasm] + 1-Propanol [periplasm] => H+ [cytosol] + 1-Propanol [cytosol]

151. L-Prolinylglycine (Pro-Gly) transport via ABC system (periplasm)
   ATP [cytosol] + H2O [cytosol] + L-Prolinylglycine [periplasm] => ADP [cytosol] + H+ [cytosol] + Phosphate [cytosol] + L-Prolinylglycine [cytosol]

152. L-proline transport via ABC system (periplasm)
   ATP [cytosol] + H2O [cytosol] + L-Proline [periplasm] => ADP [cytosol] + H+ [cytosol] + Phosphate [cytosol] + L-Proline [cytosol]
   Genes: k141_343_10 or k141_376_1 or (k141_343_10 and k141_343_11)

153. Putrescine transport via ABC system (periplasm), EC 3.6.3.31
   ATP [cytosol] + H2O [cytosol] + Putrescine [periplasm] => ADP [cytosol] + H+ [cytosol] + Phosphate [cytosol] + Putrescine [cytosol]
   Genes: k141_264_11 or (k141_140_19 and k141_264_13) or (k141_264_11 and k141_264_13) or (k141_140_19 and k141_264_12 and k141_264_13) or (k141_264_11 and k141_264_12 and k141_264_13)

154. Putrescine transport in via proton symport
   H+ [periplasm] + Putrescine [periplasm] => H+ [cytosol] + Putrescine [cytosol]
   Genes: k141_402_71

155. Pyruvate reversible transport via proton symport (periplasm)
   H+ [periplasm] + Pyruvate [periplasm] => H+ [cytosol] + Pyruvate [cytosol]

156. P methyltoluene passive diffusion
   P-methyltoluene [periplasm] => P-methyltoluene [cytosol]

157. R 3 Hydroxy acid transport diffusion C50   periplasm
   3 Hydroxypentanoic acid [periplasm] <=> 3 Hydroxypentanoic acid [cytosol]

158. R 3 Hydroxy acid transport diffusion C70   periplasm
   3 hydroxyheptanoic acid [periplasm] <=> 3 hydroxyheptanoic acid [cytosol]

159. R 3 Hydroxyphenyl acid transport diffusion C50   periplasm
   3 Hydroxy 5 phenylpentanoic acic [periplasm] <=> 3 Hydroxy 5 phenylpentanoic acic [cytosol]

160. R 3 Hydroxyphenyl acid transport diffusion C60   periplasm
   3 Hydroxy 6 phenylhexanoic acid [periplasm] <=> 3 Hydroxy 6 phenylhexanoic acid [cytosol]

161. R 3 Hydroxyphenyl acid transport diffusion C70   periplasm
   3 Hydroxy 7 phenylheptanoic acid [periplasm] <=> 3 Hydroxy 7 phenylheptanoic acid [cytosol]

162. R 3 Hydroxyphenyl acid transport diffusion C80   periplasm
   3 Hydroxy 8 phenyloctanoic acid [periplasm] <=> 3 Hydroxy 8 phenyloctanoic acid [cytosol]

163. D-ribose transport via ABC system (periplasm), EC 3.6.3.17
   ATP [cytosol] + H2O [cytosol] + D-Ribose [periplasm] => ADP [cytosol] + H+ [cytosol] + Phosphate [cytosol] + D-Ribose [cytosol]
   Genes: k141_176_13 or k141_365_37 or k141_376_74 or (k141_365_37 and k141_376_74)

164. L-rhamnose transport via proton symport (periplasm)
   H+ [periplasm] + L-Rhamnose [periplasm] => H+ [cytosol] + L-Rhamnose [cytosol]
   Genes: k141_471_28

165. Salmochelin S4 transport via ABC system periplasm
   ATP [cytosol] + H2O [cytosol] + Salmochelin-S4 [cytosol] => ADP [cytosol] + H+ [cytosol] + Phosphate [cytosol] + Salmochelin-S4 [periplasm]
   Genes: k141_371_3

166. Sulfite transport via ABC system (periplasm)
   ATP [cytosol] + H2O [cytosol] + Sulfite [periplasm] => ADP [cytosol] + H+ [cytosol] + Phosphate [cytosol] + Sulfite [cytosol]
   Genes: k141_164_29 or (k141_264_13 and k141_376_1)

167. Sulfate transport via sodium symport
   Sodium [periplasm] + Sulfate [periplasm] => Sodium [cytosol] + Sulfate [cytosol]
   Genes: k141_379_26

168. Spermidine transport via ABC system (periplasm), EC 3.6.3.31
   ATP [cytosol] + H2O [cytosol] + Spermidine [periplasm] => ADP [cytosol] + H+ [cytosol] + Phosphate [cytosol] + Spermidine [cytosol]
   Genes: k141_264_11 or (k141_264_11 and k141_264_13) or (k141_264_11 and k141_264_12 and k141_264_13)

169. Sucrose transport via PEP:Pyr  (periplasm)
   Phosphoenolpyruvate [cytosol] + Sucrose [periplasm] => Pyruvate [cytosol] + Sucrose 6-phosphate [cytosol]
   Genes: k141_343_91

170. D-tartrate transport via proton symport (3 H) (periplasm)
   3 H+ [periplasm] + D-tartrate [periplasm] => 3 H+ [cytosol] + D-tartrate [cytosol]
   Genes: k141_439_27

171. Taurine transport via ABC system (periplasm), EC 3.6.3.36
   ATP [cytosol] + H2O [cytosol] + Taurine [periplasm] => ADP [cytosol] + H+ [cytosol] + Phosphate [cytosol] + Taurine [cytosol]
   Genes: k141_429_57

172. Thymidine transport in via proton symport (periplasm)
   H+ [periplasm] + Thymidine [periplasm] => H+ [cytosol] + Thymidine [cytosol]
   Genes: k141_429_40

173. L-threonine transport via ABC system (periplasm)
   ATP [cytosol] + H2O [cytosol] + L-Threonine [periplasm] => ADP [cytosol] + H+ [cytosol] + Phosphate [cytosol] + L-Threonine [cytosol]
   Genes: k141_376_3

174. Trinitrotoluene transport via diffusion  periplasm to cytosol  irreversible
   2 4 6 Trinitrotoluene [periplasm] => 2 4 6 Trinitrotoluene [cytosol]

175. Toluene transport via diffusion
   Toluene [periplasm] => Toluene [cytosol]

176. Trehalose transport via PEP:Pyr PTS (periplasm), EC 2.7.1.69
   Phosphoenolpyruvate [cytosol] + Trehalose [periplasm] => Pyruvate [cytosol] + Alpha,alpha'-Trehalose 6-phosphate [cytosol]
   Genes: k141_343_91

177. Tetracycline transport
   H+ [periplasm] + Tetracycline [periplasm] => H+ [cytosol] + Tetracycline [cytosol]

178. Uric acid transporter
   H+ [periplasm] + Urate [periplasm] => H+ [cytosol] + Urate [cytosol]
   Genes: k141_57_69

179. Uracil transport in via proton symport (periplasm)
   H+ [periplasm] + Uracil [periplasm] => H+ [cytosol] + Uracil [cytosol]
   Genes: k141_57_69

180. Uridine transport in via proton symport (periplasm)
   H+ [periplasm] + Uridine [periplasm] => H+ [cytosol] + Uridine [cytosol]
   Genes: k141_429_40

181. L-valine transport via ABC system (periplasm)
   ATP [cytosol] + H2O [cytosol] + L-Valine [periplasm] => ADP [cytosol] + H+ [cytosol] + Phosphate [cytosol] + L-Valine [cytosol]
   Genes: k141_376_1 or k141_376_3 or (k141_376_3 and k141_457_44)

182. Xanthine transport in via proton symport (periplasm)
   H+ [periplasm] + Xanthine [periplasm] => H+ [cytosol] + Xanthine [cytosol]
   Genes: k141_57_69

183. Xanthine reversible transport (periplasm)
   Xanthine [periplasm] <=> Xanthine [cytosol]

184. Xanthosine transport via proton symport (periplasm)
   H+ [periplasm] + Xanthosine [periplasm] => H+ [cytosol] + Xanthosine [cytosol]
   Genes: k141_429_40

185. D-xylose transport via ABC system (periplasm)
   ATP [cytosol] + H2O [cytosol] + D-Xylose [periplasm] => ADP [cytosol] + H+ [cytosol] + Phosphate [cytosol] + D-Xylose [cytosol]
   Genes: k141_439_31

186. D-xylose transport in via proton symport (periplasm)
   H+ [periplasm] + D-Xylose [periplasm] => H+ [cytosol] + D-Xylose [cytosol]
   Genes: k141_134_8 or k141_496_8

187. L-arabinose transport via ABC system (periplasm), EC 3.6.3.17
   L-Arabinose [periplasm] + ATP [cytosol] + H2O [cytosol] => ADP [cytosol] + L-Arabinose [cytosol] + H+ [cytosol] + Phosphate [cytosol]
   Genes: k141_457_44

188. L-arabinose transport via proton antiport (periplasm)
   L-Arabinose [cytosol] + H+ [periplasm] => L-Arabinose [periplasm] + H+ [cytosol]

189. L-arabinose transport via proton symport (periplasm)
   L-Arabinose [periplasm] + H+ [periplasm] => L-Arabinose [cytosol] + H+ [cytosol]
   Genes: k141_134_8

190. Arsenate reversible transport via symport (periplasm)
   Arsenate [periplasm] + H+ [periplasm] => Arsenate [cytosol] + H+ [cytosol]
   Genes: k141_474_41

191. Arsenate transporter via sodium antiport (periplasm)
   Arsenate [cytosol] + Sodium [periplasm] => Arsenate [periplasm] + Sodium [cytosol]
   Genes: k141_94_16

192. Lysine/Cadaverine antiporter (periplasm)
   1,5-Diaminopentane [cytosol] + H+ [periplasm] + L-Lysine [periplasm] => 1,5-Diaminopentane [periplasm] + H+ [cytosol] + L-Lysine [cytosol]

193. L-lysine transport out via proton antiport (cytoplasm to periplasm)
   H+ [periplasm] + L-Lysine [cytosol] => H+ [cytosol] + L-Lysine [periplasm]
   Genes: k141_483_58

194. L-lysine transport via ABC system (periplasm), EC 3.6.3.21
   ATP [cytosol] + H2O [cytosol] + L-Lysine [periplasm] => ADP [cytosol] + H+ [cytosol] + L-Lysine [cytosol] + Phosphate [cytosol]
   Genes: k141_140_19 or k141_156_3 or k141_283_6 or k141_429_36

195. Cadmium (Cd+2) transport out via proton antiport (periplasm)
   Cadmium [cytosol] + H+ [periplasm] + Potassium [periplasm] => Cadmium [periplasm] + H+ [cytosol] + Potassium [cytosol]
   Genes: k141_199_23 or (k141_199_22 and k141_199_23) or (k141_199_23 and k141_437_8) or (k141_199_22 and k141_199_23 and k141_437_8)

196. Ammonium transport out via K+ antiport (periplasm)
   Potassium [cytosol] + Ammonium [periplasm] => Potassium [periplasm] + Ammonium [cytosol]
   Genes: k141_457_10

197. Cobalt transport out via proton antiporter (periplasm)
   Co2+ [cytosol] + H+ [periplasm] + Potassium [periplasm] => Co2+ [periplasm] + H+ [cytosol] + Potassium [cytosol]
   Genes: k141_199_23 or (k141_199_22 and k141_199_23) or (k141_199_23 and k141_437_8) or (k141_199_22 and k141_199_23 and k141_437_8)

198. Iron(II) transport out via antiport (periplasm)
   Fe2+ [cytosol] + H+ [periplasm] + Potassium [periplasm] => Fe2+ [periplasm] + H+ [cytosol] + Potassium [cytosol]
   Genes: k141_199_23 or (k141_199_22 and k141_199_23) or (k141_199_23 and k141_437_8) or (k141_199_22 and k141_199_23 and k141_437_8)

199. Iron (II) transport via ABC system (GTP) (periplasm)
   Fe2+ [periplasm] + GTP [cytosol] + H2O [cytosol] => Fe2+ [cytosol] + GDP [cytosol] + H+ [cytosol] + Phosphate [cytosol]
   Genes: k141_468_37

200. H+/K+ gastric/non-gastric P-ATPase and ABC ATPase (periplasm), EC 3.6.3.10, 3.6.3.12
   ATP [cytosol] + H2O [cytosol] + Potassium [periplasm] => ADP [cytosol] + H+ [periplasm] + Potassium [cytosol] + Phosphate [cytosol]
   Genes: k141_343_6 and k141_343_7

201. Nickel transport out via antiport (periplasm)
   H+ [periplasm] + Potassium [periplasm] + Nickel [cytosol] => H+ [cytosol] + Potassium [cytosol] + Nickel [periplasm]
   Genes: k141_199_23 or (k141_199_22 and k141_199_23) or (k141_199_23 and k141_437_8) or (k141_199_22 and k141_199_23 and k141_437_8)

202. Zinc transport out via antiport (periplasm)
   H+ [periplasm] + Potassium [periplasm] + Zinc [cytosol] => H+ [cytosol] + Potassium [cytosol] + Zinc [periplasm]
   Genes: k141_199_23 or (k141_199_22 and k141_199_23) or (k141_199_23 and k141_437_8) or (k141_199_22 and k141_199_23 and k141_437_8)

203. Choline transport via ABC system (periplasm)
   ATP [cytosol] + Choline [periplasm] + H2O [cytosol] => ADP [cytosol] + Choline [cytosol] + H+ [cytosol] + Phosphate [cytosol]
   Genes: k141_343_10 or (k141_343_10 and k141_343_11)

204. Choline transport via proton antiport (periplasm)
   Choline [cytosol] + H+ [periplasm] => Choline [periplasm] + H+ [cytosol]

205. Choline  sodium cotransport
   Choline [periplasm] + Sodium [periplasm] => Choline [cytosol] + Sodium [cytosol]
   Genes: k141_234_6

206. D-carnitine transport via ABC system (periplasm)
   ATP [cytosol] + D-Carnitine [periplasm] + H2O [cytosol] => ADP [cytosol] + D-Carnitine [cytosol] + H+ [cytosol] + Phosphate [cytosol]
   Genes: k141_343_10 and k141_343_11

207. L-carnitine/D-carnitine antiporter (periplasm)
   D-Carnitine [cytosol] + L-Carnitine [periplasm] => D-Carnitine [periplasm] + L-Carnitine [cytosol]
   Genes: k141_234_6

208. Chromate transport via ABC system (periplasm)
   ATP [cytosol] + Chromate [periplasm] + H2O [cytosol] => ADP [cytosol] + Chromate [cytosol] + H+ [cytosol] + Phosphate [cytosol]
   Genes: k141_164_29 or (k141_264_13 and k141_376_1)

209. Chromate transport out via proton antiport (cytoplasm to periplasm)
   Chromate [cytosol] + H+ [periplasm] => Chromate [periplasm] + H+ [cytosol]
   Genes: k141_148_26

210. L-cysteine export via ABC system (cytoplasm to periplasm), EC 3.6.3.21
   ATP [cytosol] + L-Cysteine [cytosol] + H2O [cytosol] => ADP [cytosol] + L-Cysteine [periplasm] + H+ [cytosol] + Phosphate [cytosol]
   Genes: k141_176_59 or k141_313_46 or (k141_343_55 and k141_371_3) or (k141_365_16 and k141_371_3)

211. L-cysteine uptake via ABC system (periplasm), EC 3.6.3.21
   ATP [cytosol] + L-Cysteine [periplasm] + H2O [cytosol] => ADP [cytosol] + L-Cysteine [cytosol] + H+ [cytosol] + Phosphate [cytosol]
   Genes: k141_164_29 or k141_376_1

212. D-arabinose transport via proton symport (periplasm)
   D Arabinose [periplasm] + H+ [periplasm] => D Arabinose [cytosol] + H+ [cytosol]
   Genes: k141_134_8

213. D-arabinose transport via proton antiport (periplasm)
   D Arabinose [cytosol] + H+ [periplasm] => D Arabinose [periplasm] + H+ [cytosol]

214. Glycine betaine transport via ABC system (periplasm)
   ATP [cytosol] + Glycine betaine [periplasm] + H2O [cytosol] => ADP [cytosol] + Glycine betaine [cytosol] + H+ [cytosol] + Phosphate [cytosol]
   Genes: k141_343_10 or (k141_343_10 and k141_343_11) or (k141_343_10 and k141_343_11 and k141_343_12)

215. Glycine betaine transport via proton antiport (periplasm)
   Glycine betaine [cytosol] + H+ [periplasm] => Glycine betaine [periplasm] + H+ [cytosol]

216. Betaine transport  sodium symport
   Glycine betaine [periplasm] + Sodium [periplasm] => Glycine betaine [cytosol] + Sodium [cytosol]
   Genes: k141_234_6

217. Glycine transport in via sodium symport (periplasm)
   Glycine [periplasm] + Sodium [periplasm] => Glycine [cytosol] + Sodium [cytosol]
   Genes: k141_254_7

218. Glycine transport via facillitated diffusion
   Glycine [cytosol] <=> Glycine [periplasm]

219. Guanosine transport in via proton symport (periplasm)
   Guanosine [periplasm] + H+ [periplasm] => Guanosine [cytosol] + H+ [cytosol]
   Genes: k141_429_40

220. Guanosine transport out via proton antiport (periplasm)
   Guanosine [cytosol] + H+ [periplasm] => Guanosine [periplasm] + H+ [cytosol]

221. Inosine transport in via proton symport (periplasm)
   H+ [periplasm] + Inosine [periplasm] => H+ [cytosol] + Inosine [cytosol]
   Genes: k141_429_40

222. Inosine transport out via proton antiport (perisplasm)
   H+ [periplasm] + Inosine [cytosol] => H+ [cytosol] + Inosine [periplasm]

223. Manganese transport in via permease (no H+)
   Manganese [cytosol] => Manganese [periplasm]
   Genes: k141_218_21

224. Manganese (Mn+2) transport in via proton symport (periplasm)
   H+ [periplasm] + Manganese [periplasm] => H+ [cytosol] + Manganese [cytosol]
   Genes: k141_194_12 or k141_437_24

225. Protoheme transport via ABC system  periplasm to cytosol
   ATP [cytosol] + H2O [cytosol] + Protoheme [periplasm] => ADP [cytosol] + H+ [cytosol] + Protoheme [cytosol] + Phosphate [cytosol]
   Genes: k141_194_6 and k141_483_25

226. Protoheme transport via ABC system (periplasm), EC 3.6.3.41
   ATP [cytosol] + H2O [cytosol] + Protoheme [cytosol] => ADP [cytosol] + H+ [cytosol] + Protoheme [periplasm] + Phosphate [cytosol]
   Genes: k141_176_59 or k141_43_20

Subsystem: Transport, Inner Membrane